Nucleotide Salvage Pathway in Dictyostelium discoideum
Subsystem of No description (dengxiao01/model_contorl), a genome-scale metabolic model of Dictyostelium discoideum. It holds 21 reactions and 42 genes.
The model file names no subsystems; reactions are grouped by the subsystem or pathway that their identifiers have in BiGG, VMH, KEGG or MetaCyc, so a group may be only a fragment of its pathway.

- IMP + diphosphate ⇌ 5-phospho-alpha-D-ribose 1-diphosphate + hypoxanthine in the generic compartment 1. mnxr145269 (EC 2.4.2.8), encoded by hprT;DDB_G0285193.
- 5-phospho-alpha-D-ribose 1-diphosphate + uracil ⇌ UMP + diphosphate in the generic compartment 1. mnxr188980 (EC 2.4.2.10, 2.4.2.9), encoded by uprt;DDB_G0267560.
- UDP + ADP ⇌ UMP + ATP in the generic compartment 1. mnxr188974 (EC 2.7.4.14, 2.7.4.22, 2.7.4.25, 2.7.4.4, 2.7.4.8), encoded by pyrK;ctpS;DDB_G0287495.
- uridine + ATP ⇌ UMP + H(+) + ADP in the generic compartment 1. mnxr188986 (EC 2.7.1.213, 2.7.1.48), encoded by udkA;ukuprt;DDB_G0269034 or udkB;DDB_G0274559 or udkC;DDB_G0283371 or udkD;DDB_G0271146.
- 5-phospho-alpha-D-ribose 1-diphosphate + adenine ⇌ diphosphate + AMP in the generic compartment 1. mnxr190607 (EC 2.4.2.7, 2.4.2.8), encoded by aprt;DDB_G0270174.
- NADH + xanthine + H(+) ⇌ hypoxanthine + NAD(+) + H2O in the generic compartment 1. mnxr145262 (EC 1.17.1.4), encoded by xdh;DDB_G0291047.
- NADH + urate + H(+) ⇌ xanthine + NAD(+) + H2O in the generic compartment 1. mnxr146739 (EC 1.1.1.204, 1.17.1.4), encoded by xdh;DDB_G0291047.
- xanthine + NH4(+) ⇌ H(+) + guanine + H2O in the generic compartment 1. mnxr145141 (EC 3.5.4.3), encoded by guaD;DDB_G0277743.
- GMP + ATP ⇌ GDP + ADP in the generic compartment 1. mnxr188119 (EC 2.7.4.8), encoded by guk1;gmkA;DDB_G0279001.
- GDP + H(+) + phosphate ⇌ GTP + H2O in the generic compartment 1. mnxr188537 (EC 2.3.1.193, 2.7.7.4, 3.1.3.2, 3.6.1.15, 3.6.1.3, 3.6.1.5, 3.6.4.13, 3.6.5.1, 3.6.5.2, 3.6.5.3, 3.6.5.4, 3.6.5.5, 3.6.5.6, 3.6.5.n1), encoded by dlpA;slb233;DDB_G0268592 or dlpB;DDB_G0285931 or dlpC;DDB_G0271628 or guf1;DDB_G0291708 or eif2s3;eif2G;DDB_G0278967 or eif5b;DDB_G0278815 or rab7A;rab7;DDB_G0269236 or rapA;rap1;DDB_G0291237 or rapB;DDB_G0272857 or rapC;DDB_G0270340 or rasB;DDB_G0292998 or rasC;DDB_G0281385 or rasD;ras;rasA;DDB_G0292996 or rasG;DDB_G0293434 or rasS;DDB_G0283537 or rasU;DDB_G0270138 or rasV;DDB_G0270736 or rasW;DDB_G0270122 or rasX;DDB_G0270124 or rasY;DDB_G0270126 or rasZ;DDB_G0270140.
- CMP + H(+) + ADP ⇌ cytidine + ATP in the generic compartment 1. mnxr190860 (EC 2.7.1.-, 2.7.1.213, 2.7.1.48, 2.7.1.74), encoded by udkA;ukuprt;DDB_G0269034 or udkB;DDB_G0274559 or udkC;DDB_G0283371 or udkD;DDB_G0271146.
- uridine + NH4(+) ⇌ cytidine + H(+) + H2O in the generic compartment 1. mnxr190856 (EC 3.5.4.5), encoded by cda;DDB_G0288933.
- CDP + ADP ⇌ CMP + ATP in the generic compartment 1. mnxr190870 (EC 2.7.4.14, 2.7.4.25), encoded by pyrK;ctpS;DDB_G0287495.
- ATP + AMP ⇌ 2 ADP in the generic compartment 1. mnxr95450 (EC 2.7.4.10, 2.7.4.3, 2.7.4.4, 2.7.4.8), encoded by adkA;DDB_G0283805 or DDB_G0278493 or adkB;DDB_G0292730.
- dCMP + ATP ⇌ ADP + dCDP in the generic compartment 1. mnxr97053 (EC 2.7.4.13, 2.7.4.14, 2.7.4.25), encoded by pyrK;ctpS;DDB_G0287495.
- H(+) + 2'-deoxycytidine + H2O ⇌ 2'-deoxyuridine + NH4(+) in the generic compartment 1. mnxr97207 (EC 3.5.4.14, 3.5.4.5), encoded by cda;DDB_G0288933.
- inosine + NH4(+) ⇌ adenosine + H(+) + H2O in the generic compartment 1. mnxr190575 (EC 3.5.4.4), encoded by ADA2;DDB_G0275179 or ada;add;DDB_G0287371.
- adenosine + ATP ⇌ H(+) + ADP + AMP in the generic compartment 1. mnxr190585 (EC 2.7.1.11, 2.7.1.20, 2.7.1.74), encoded by adk;DDB_G0286057.
- dTDP + ADP ⇌ dTMP + ATP in the generic compartment 1. mnxr97804 (EC 2.7.4.12, 2.7.4.13, 2.7.4.9), encoded by dtymk;tmkA;DDB_G0290033.
- H(+) + dTMP + ADP ⇌ ATP + thymidine in the generic compartment 1. mnxr104885 (EC 2.7.1.145, 2.7.1.21, 2.7.1.76), encoded by thyB;DDB_G0289179.
- diphosphate + H(+) + dUMP ⇌ dUTP + H2O in the generic compartment 1. mnxr97822 (EC 3.6.1.-, 3.6.1.19, 3.6.1.23, 3.6.1.8, 3.6.1.9), encoded by dut;DDB_G0293374.

Genes: thyB;DDB_G0289179, guaD;DDB_G0277743, xdh;DDB_G0291047, hprT;DDB_G0285193, guk1;gmkA;DDB_G0279001, dlpA;slb233;DDB_G0268592, dlpB;DDB_G0285931, dlpC;DDB_G0271628, guf1;DDB_G0291708, eif2s3;eif2G;DDB_G0278967, eif5b;DDB_G0278815, rab7A;rab7;DDB_G0269236, rapA;rap1;DDB_G0291237, rapB;DDB_G0272857, rapC;DDB_G0270340, rasB;DDB_G0292998, rasC;DDB_G0281385, rasD;ras;rasA;DDB_G0292996, rasG;DDB_G0293434, rasS;DDB_G0283537, rasU;DDB_G0270138, rasV;DDB_G0270736, rasW;DDB_G0270122, rasX;DDB_G0270124, rasY;DDB_G0270126, rasZ;DDB_G0270140, pyrK;ctpS;DDB_G0287495, uprt;DDB_G0267560, udkA;ukuprt;DDB_G0269034, udkB;DDB_G0274559, udkC;DDB_G0283371, udkD;DDB_G0271146, ADA2;DDB_G0275179, ada;add;DDB_G0287371, adk;DDB_G0286057, aprt;DDB_G0270174, cda;DDB_G0288933, adkA;DDB_G0283805, DDB_G0278493, adkB;DDB_G0292730, dtymk;tmkA;DDB_G0290033, dut;DDB_G0293374